Path2Models BMID000000142277: Carbon fixation in photosynthetic organisms
Organism: Lactococcus lactis subsp. cremoris UC509.9
13 reactions and 12 genes.
The model assigns no subsystems; reactions are grouped by the KEGG pathway of their KEGG reaction, so a group may be only a fragment of its pathway. Arrows are two-way because the pipeline did not curate directions.

reaction | equation | compartment | EC | gene rule | PMID
D-fructose-1,6-bisphosphate D-glyceraldehyde-3-phosphate-lyase (glycerone-phosphate-forming) | D-fructofuranose 1,6-bisphosphate(4-) <=> D-glyceraldehyde 3-phosphate + glycerone phosphate | intracellular | 4.1.2.13 | uc509_1883 | -
D-glyceraldehyde-3-phosphate:NAD+ oxidoreductase (phosphorylating) | H(+) + NADH(2-) + 3-phosphonato-D-glyceroyl phosphate(4-) <=> D-glyceraldehyde 3-phosphate + NAD(+) + phosphate | intracellular | 1.2.1.12, 1.2.1.13, 1.2.1.59 | uc509_2221 | -
D-glyceraldehyde-3-phosphate aldose-ketose-isomerase | glycerone phosphate <=> D-glyceraldehyde 3-phosphate | intracellular | 5.3.1.1 | uc509_1144 | -
Sedoheptulose-7-phosphate:D-glyceraldehyde-3-phosphate glycolaldehyde transferase | sedoheptulose 7-phosphate(2-) + D-glyceraldehyde 3-phosphate <=> D-xylulose 5-phosphate(2-) + D-ribose 5-phosphate | intracellular | 2.2.1.1 | uc509_1571 | -
D-ribose-5-phosphate aldose-ketose-isomerase | D-ribulose 5-phosphate(2-) <=> D-ribose 5-phosphate | intracellular | 5.3.1.20, 5.3.1.6 | uc509_1498 or uc509_2204 | -
D-Ribulose-5-phosphate 3-epimerase | D-xylulose 5-phosphate(2-) <=> D-ribulose 5-phosphate(2-) | intracellular | 5.1.3.1 | uc509_1499 or uc509_1901 | -
D-Fructose 6-phosphate:D-glyceraldehyde-3-phosphate glycolaldehyde transferase | D-xylulose 5-phosphate(2-) + D-erythrose 4-phosphate(2-) <=> D-glyceraldehyde 3-phosphate + beta-D-fructofuranose 6-phosphate(2-) | intracellular | 2.2.1.1 | uc509_1571 | -
D-glyceraldehyde-3-phosphate:NADP+ oxidoreductase (phosphorylating) | H(+) + 3-phosphonato-D-glyceroyl phosphate(4-) + NADPH <=> NADP(+) + D-glyceraldehyde 3-phosphate + phosphate | intracellular | 1.2.1.13, 1.2.1.59 | uc509_2221 | -
D-Fructose-1,6-bisphosphate 1-phosphohydrolase | H2O + D-fructofuranose 1,6-bisphosphate(4-) <=> beta-D-fructofuranose 6-phosphate(2-) + phosphate | intracellular | 3.1.3.11 | uc509_1348 | -
(S)-malate:NAD+ oxidoreductase (decarboxylating) | NAD(+) + (S)-malate <=> NADH(2-) + CO(2) + pyruvate | intracellular | 1.1.1.38, 1.1.1.39, 1.1.1.40, 4.1.1.3 | uc509_0940 | -
L-Alanine:2-oxoglutarate aminotransferase | pyruvate + L-glutamate <=> 2-oxoglutarate + L-alanine zwitterion | intracellular | 2.6.1.2 | uc509_0153 | -
Sedoheptulose 1,7-bisphosphate D-glyceraldehyde-3-phosphate-lyase | D-erythrose 4-phosphate(2-) + glycerone phosphate <=> sedoheptulose 1,7-bisphosphate(4-) | intracellular | 4.1.2.-, 4.1.2.13 | uc509_1883 | -
ATP:3-phospho-D-glycerate 1-phosphotransferase | 3-phosphonato-D-glyceroyl phosphate(4-) + ADP <=> 3-phospho-D-glycerate + ATP | intracellular | 2.7.2.3 | uc509_0247 | -